# Cardiolipin Biosynthesis CL(18:4(6Z,9Z,12Z,15Z)/20:4(5Z,8Z,11Z,14Z)/22:6(4Z,7Z,10Z,13Z,16Z,19Z)/22:5(4Z,7Z,10Z,13Z,16Z)) (SMP0220241)

Organism: Homo sapiens
Category: Metabolite Pathway / Metabolic

## Description
Cardiolipin (CL) is an important component of the inner mitochondrial membrane where it constitutes about 20% of the total lipid composition. It is essential for the optimal function of numerous enzymes that are involved in mitochondrial energy metabolism (Wikipedia). Cardiolipin biosynthesis occurs mainly in the mitochondria, but there also exists an alternative synthesis route for CDP-diacylglycerol that takes place in the endoplasmic reticulum. This second route may supplement this pathway. All membrane-localized enzymes are coloured dark green in the image. First, dihydroxyacetone phosphate (or glycerone phosphate) from glycolysis is used by the cytosolic enzyme glycerol-3-phosphate dehydrogenase [NAD(+)] to synthesize sn-glycerol 3-phosphate. Second, the mitochondrial outer membrane enzyme glycerol-3-phosphate acyltransferase esterifies an acyl-group to the sn-1 position of sn-glycerol 3-phosphate to form 1-acyl-sn-glycerol 3-phosphate (lysophosphatidic acid or LPA). Third, the enzyme 1-acyl-sn-glycerol-3-phosphate acyltransferase converts LPA into phosphatidic acid (PA or 1,2-diacyl-sn-glycerol 3-phosphate) by esterifying an acyl-group to the sn-2 position of the glycerol backbone. PA is then transferred to the inner mitochondrial membrane to continue cardiolipin synthesis. Fourth, magnesium-dependent phosphatidate cytidylyltransferase catalyzes the conversion of PA into CDP-diacylglycerol. Fifth, CDP-diacylglycerol--glycerol-3-phosphate 3-phosphatidyltransferase synthesizes phosphatidylglycerophosphate (PGP). Sixth, phosphatidylglycerophosphatase and protein-tyrosine phosphatase dephosphorylates PGP to form phosphatidylglycerol (PG). Last, cardiolipin synthase catalyzes the synthesis of cardiolipin by transferring a phosphatidyl group from a second CDP-diacylglycerol to PG. It requires a divalent metal cation cofactor.

## Proteins
Glycerol-3-phosphate dehydrogenase [NAD(+)], cytoplasmic (GPD1, P21695); 1-Acyl-sn-glycerol-3-phosphate acyltransferase epsilon (AGPAT5, Q9NUQ2); Phosphatidate cytidylyltransferase 2 (CDS2, O95674); CDP-diacylglycerol--glycerol-3-phosphate 3-phosphatidyltransferase, mitochondrial (PGS1, Q32NB8); Phosphatidylglycerophosphatase and protein-tyrosine phosphatase 1 (PTPMT1, Q8WUK0); Cardiolipin synthase (CRLS1, Q9UJA2); Glycerol-3-phosphate acyltransferase

## Genes in the diagram
GPAM

## Metabolites
Arachidonyl-CoA; CDP-DG(22:6(4Z,7Z,10Z,13Z,16Z,19Z)/22:5(4Z,7Z,10Z,13Z,16Z)); Coenzyme A; Cytidine monophosphate; Cytidine triphosphate; Dihydroxyacetone phosphate; Glycerol 3-phosphate; Hydrogen Ion; LysoPA(18:4(6Z,9Z,12Z,15Z)/0:0); NAD; NADH; PA(18:4(6Z,9Z,12Z,15Z)/20:4(5Z,8Z,11Z,14Z)); PG(16:0/16:0); Phosphate; Pyrophosphate; Stearidonoyl-CoA; Water

## Reactions among these elements
1. Dihydroxyacetone phosphate + NADH => Glycerol 3-phosphate + NAD; catalysed by Glycerol-3-phosphate dehydrogenase [NAD(+)], cytoplasmic (GPD1)
2. Stearidonoyl-CoA + Glycerol 3-phosphate => Coenzyme A + LysoPA(18:4(6Z,9Z,12Z,15Z)/0:0); catalysed by Glycerol-3-phosphate acyltransferase (GPAM)
3. LysoPA(18:4(6Z,9Z,12Z,15Z)/0:0) + Arachidonyl-CoA => Coenzyme A + PA(18:4(6Z,9Z,12Z,15Z)/20:4(5Z,8Z,11Z,14Z)); catalysed by 1-Acyl-sn-glycerol-3-phosphate acyltransferase epsilon

## References
PMID 16678169, PMID 21173190, PMID 22409430, PMID 16460752, PMID 24549054, PMID 7772607, PMID 14702039, PMID 17974005